A KEGG organism pathway
Organism: Synechococcus sp. LA31 (Prokaryotes > Bacteria > Cyanobacteriota > Synechococcus)
Genes are placed on KEGG's reference pathway by orthology. The organism may not use every step.
Only part of this genome's gene assignments is listed here.

Reaction sequence 1:
1. Glycerone phosphate <=> D-Glyceraldehyde 3-phosphate. D-Glyceraldehyde 3-phosphate <=> Glycerone phosphate (R01015, EC 5.3.1.1). Catalysed by triosephosphate isomerase (TIM): tpiA (KJJ24_05720).
2. D-Glyceraldehyde 3-phosphate <=> 3-Phospho-D-glyceroyl phosphate. D-Glyceraldehyde 3-phosphate + Orthophosphate + NAD+ <=> 3-Phospho-D-glyceroyl phosphate + NADH + H+ (R01061, EC 1.2.1.12, 1.2.1.59). Catalysed by glyceraldehyde 3-phosphate dehydrogenase (phosphorylating): gap (KJJ24_07090); glyceraldehyde-3-phosphate dehydrogenase (NAD(P)+) (phosphorylating): gap (KJJ24_11755). Alternatively: D-Glyceraldehyde 3-phosphate + Orthophosphate + NADP+ <=> 3-Phospho-D-glyceroyl phosphate + NADPH + H+ (R01063, EC 1.2.1.59). Catalysed by glyceraldehyde-3-phosphate dehydrogenase (NAD(P)+) (phosphorylating): gap.
3. 3-Phospho-D-glyceroyl phosphate <=> 3-Phospho-D-glycerate. ATP + 3-Phospho-D-glycerate <=> ADP + 3-Phospho-D-glyceroyl phosphate (R01512, EC 2.7.2.3). Catalysed by phosphoglycerate kinase: KJJ24_12945.
4. 3-Phospho-D-glycerate <=> 2-Phospho-D-glycerate. 2-Phospho-D-glycerate <=> 3-Phospho-D-glycerate (R01518, EC 5.4.2.12). Catalysed by 2,3-bisphosphoglycerate-independent phosphoglycerate mutase: gpmI (KJJ24_14480).
5. 2-Phospho-D-glycerate <=> Phosphoenolpyruvate. 2-Phospho-D-glycerate <=> Phosphoenolpyruvate + H2O (R00658, EC 4.2.1.11). Catalysed by enolase 1/2/3: eno (KJJ24_12820).
6. Phosphoenolpyruvate => Pyruvate. ATP + Pyruvate <=> ADP + Phosphoenolpyruvate (R00200, EC 2.7.1.40). Catalysed by pyruvate kinase: pyk (KJJ24_04790).

Reaction sequence 2:
1. Pyruvate + Thiamin diphosphate => 2-(alpha-Hydroxyethyl)thiamine diphosphate. Pyruvate + Thiamin diphosphate <=> 2-(alpha-Hydroxyethyl)thiamine diphosphate + CO2 (R00014, EC 1.2.4.1). Catalysed by pyruvate dehydrogenase E1 component subunit alpha: pdhA (KJJ24_00195); pyruvate dehydrogenase E1 component subunit beta: KJJ24_03650.
2. 2-(alpha-Hydroxyethyl)thiamine diphosphate + Enzyme N6-(lipoyl)lysine <=> [Dihydrolipoyllysine-residue acetyltransferase] S-acetyldihydrolipoyllysine + Thiamin diphosphate (R03270, EC 1.2.4.1). Catalysed by pyruvate dehydrogenase E1 component subunit alpha: pdhA; pyruvate dehydrogenase E1 component subunit beta: KJJ24_03650.
3. [Dihydrolipoyllysine-residue acetyltransferase] S-acetyldihydrolipoyllysine <=> Acetyl-CoA + Enzyme N6-(dihydrolipoyl)lysine. Acetyl-CoA + Enzyme N6-(dihydrolipoyl)lysine <=> CoA + [Dihydrolipoyllysine-residue acetyltransferase] S-acetyldihydrolipoyllysine (R02569, EC 2.3.1.12). Catalysed by pyruvate dehydrogenase E2 component (dihydrolipoyllysine-residue acetyltransferase): KJJ24_14795.
  Alternative to steps 1-3: Pyruvate => Acetyl-CoA. Pyruvate + CoA + NAD+ <=> Acetyl-CoA + CO2 + NADH + H+ (R00209, EC 1.2.1.104). Catalysed by pyruvate dehydrogenase E1 component subunit alpha: pdhA; pyruvate dehydrogenase E1 component subunit beta: KJJ24_03650; dihydrolipoyl dehydrogenase: lpdA (KJJ24_07925); pyruvate dehydrogenase E2 component (dihydrolipoyllysine-residue acetyltransferase): KJJ24_14795. Alternatively: 2 Reduced ferredoxin + Acetyl-CoA + CO2 + 2 H+ <=> 2 Oxidized ferredoxin + Pyruvate + CoA (R01196, EC 1.2.7.1). Catalysed by pyruvate-ferredoxin/flavodoxin oxidoreductase: nifJ (KJJ24_02780). Alternatively: Pyruvate + CoA + Oxidized flavodoxin <=> Acetyl-CoA + CO2 + Reduced flavodoxin (R10866, EC 1.2.8.1). Catalysed by pyruvate-ferredoxin/flavodoxin oxidoreductase: nifJ.
4. Enzyme N6-(dihydrolipoyl)lysine <=> Enzyme N6-(lipoyl)lysine. Enzyme N6-(dihydrolipoyl)lysine + NAD+ <=> Enzyme N6-(lipoyl)lysine + NADH + H+ (R07618, EC 1.8.1.4). Catalysed by dihydrolipoyl dehydrogenase: lpdA.

Reaction sequence 3 (genes listed for only part of it):
1. alpha-D-Glucose => alpha-D-Glucose 6-phosphate. ATP + alpha-D-Glucose <=> ADP + alpha-D-Glucose 6-phosphate (R01786, EC 2.7.1.2). Catalysed by glucokinase: glk (KJJ24_03250); glucokinase: KJJ24_03195.
2. alpha-D-Glucose 6-phosphate <=> D-Fructose 6-phosphate (R13199, EC 5.3.1.9). Catalysed by glucose-6-phosphate isomerase: KJJ24_04405.
3. D-Fructose 6-phosphate => D-Fructose 1,6-bisphosphate. Reaction R00756 or R05805.
4. D-Fructose 1,6-bisphosphate <=> Glycerone phosphate + D-Glyceraldehyde 3-phosphate (R01068, EC 4.1.2.13). Catalysed by fructose-bisphosphate aldolase, class I: KJJ24_04925; fructose-bisphosphate aldolase, class II: fba (KJJ24_05320).
5. Glycerone phosphate <=> D-Glyceraldehyde 3-phosphate. Reaction R01015 (tpiA), as in step 1 of reaction sequence 1.
6. D-Glyceraldehyde 3-phosphate <=> 3-Phospho-D-glyceroyl phosphate. Reaction R01061 (gap), as in step 2 of reaction sequence 1. Alternatively: Reaction R01063 (gap), as in step 2 of reaction sequence 1.
7. 3-Phospho-D-glyceroyl phosphate <=> 3-Phospho-D-glycerate. Reaction R01512 (KJJ24_12945), as in step 3 of reaction sequence 1.
8. 3-Phospho-D-glycerate <=> 2-Phospho-D-glycerate. Reaction R01518 (gpmI), as in step 4 of reaction sequence 1.
9. 2-Phospho-D-glycerate <=> Phosphoenolpyruvate. Reaction R00658 (eno), as in step 5 of reaction sequence 1.
10. Phosphoenolpyruvate => Pyruvate. Reaction R00200 (pyk), as in step 6 of reaction sequence 1.

Further reactions:
  D-Fructose 1,6-bisphosphate => D-Fructose 6-phosphate. D-Fructose 1,6-bisphosphate + H2O <=> D-Fructose 6-phosphate + Orthophosphate (R00762, EC 3.1.3.11). Catalysed by fructose-1,6-bisphosphatase II / sedoheptulose-1,7-bisphosphatase: glpX (KJJ24_03905).
  beta-D-Glucose => beta-D-Glucose 6-phosphate. ATP + beta-D-Glucose <=> ADP + beta-D-Glucose 6-phosphate (R01600, EC 2.7.1.2). Catalysed by glucokinase: glk; glucokinase: KJJ24_03195.
  alpha-D-Glucose 6-phosphate <=> beta-D-Glucose 6-phosphate (R02739, EC 5.3.1.9). Catalysed by glucose-6-phosphate isomerase: KJJ24_04405.
  alpha-D-Glucose 6-phosphate <=> beta-D-Fructose 6-phosphate (R02740, EC 5.3.1.9). Catalysed by glucose-6-phosphate isomerase: KJJ24_04405.
  Pyruvate <=> Phosphoenolpyruvate. ATP + Pyruvate + H2O <=> AMP + Phosphoenolpyruvate + Orthophosphate (R00199, EC 2.7.9.2). Catalysed by pyruvate, water dikinase: ppsA (KJJ24_02835).
  Acetate => Acetyl-CoA. ATP + Acetate + CoA <=> AMP + Diphosphate + Acetyl-CoA (R00235, EC 6.2.1.1). Catalysed by acetyl-CoA synthetase: acs (KJJ24_03455).
  Acetaldehyde <=> Acetate. Acetaldehyde + NAD+ + H2O <=> Acetate + NADH + H+ (R00710, EC 1.2.1.3). Catalysed by aldehyde dehydrogenase (NAD+): KJJ24_13775.
  Ethanol <=> Acetaldehyde. Ethanol + NADP+ <=> Acetaldehyde + NADPH + H+ (R00746, EC 1.1.1.2). Catalysed by alcohol/geraniol dehydrogenase (NADP+): KJJ24_01475.
  D-Glucose 1-phosphate <=> alpha-D-Glucose 6-phosphate (R00959, EC 5.4.2.2). Catalysed by phosphoglucomutase: KJJ24_08745.

The pathway described above: Glycolysis / Gluconeogenesis - Synechococcus sp. LA31
KEGG pathway synl00010
Class: Metabolism > Carbohydrate metabolism

Glycolysis is the process of converting glucose into pyruvate and generating small amounts of ATP (energy) and NADH (reducing power). It is a central pathway that produces important precursor metabolites: six-carbon compounds of glucose-6P and fructose-6P and three-carbon compounds of glycerone-P, glyceraldehyde-3P, glycerate-3P, phosphoenolpyruvate, and pyruvate. Acetyl-CoA, another important precursor metabolite, is produced by oxidative decarboxylation of pyruvate. When the enzyme genes of this pathway are examined in completely sequenced genomes, the reaction steps of three-carbon compounds from glycerone-P to pyruvate form a conserved core module, which is found in almost all organisms and which sometimes contains operon structures in bacterial genomes. Gluconeogenesis is a synthesis pathway of glucose from noncarbohydrate precursors. It is essentially a reversal of glycolysis with minor variations of alternative paths.

Modules complete in this genome:
  Glycolysis, core module involving three-carbon compounds (M00002)
  Pyruvate oxidation, pyruvate => acetyl-CoA (M00307)
